2702.452 (emmamglass/bacterialvaginosis_interactions): Nicotinate and nicotinamide metabolism
Organism: Gardnerella vaginalis
13 reactions and 16 genes.
The model file names no subsystems; reactions are grouped by the subsystem or pathway that their identifiers have in BiGG, VMH, KEGG or MetaCyc, so a group may be only a fragment of its pathway.
Gene identifiers with a prefix, such as nca:Noca_0613, appear to be sequence matches in KEGG and can belong to other species.

- 2,6-Dihydroxypseudooxynicotine + H2O ⇌ 4-Methylaminobutyrate + 2,6-Dihydroxypyridine + H+ in the cytosol. 2,6-dihydroxypseudooxynicotinehydrolase (EC 3.7.1.-, 3.7.1.19), encoded by nca:Noca_0613.
- ATP + NAD ⇌ NADP + ADP + H+ in the cytosol. Rxnbwi-19.X (EC 2.7.1.23), encoded by gvg:HMPREF0421_20594.
- H2O + NAD → Nicotinamide ribonucleotide + AMP + 2 H+ in the cytosol. NAD diphosphatase (EC 3.6.1.22, 3.6.1.9), encoded by poc:NCTC13071_01717.
- ATP + Nicotinamide ribonucleotide ⇌ NAD + PPi in the cytosol. Atp:Nicotinamide-Nucleotide Adenylyltransferase, Nucleus (EC 2.7.7.1, 2.7.7.18), encoded by gvg:HMPREF0421_20862 or mul:MUL_3692.
- H2O + Nicotinamide ribonucleotide ⇌ NH3 + Nicotinate ribonucleotide in the cytosol. Nicotinamide-D-ribonucleotide amidohydrolase (EC 3.5.1.42), encoded by gvg:HMPREF0421_20869.
- Nicotinate ribonucleotide + PPi ⇌ PRPP + Niacin in the cytosol. Nicotinate Phosphoribosyltransferase (EC 2.4.2.11), encoded by gvh:HMPREF9231_0401 or aaxa:NCTC10138_01451.
- H2O + Nicotinamide ⇌ NH3 + Niacin in the cytosol. Nicotinamidase (EC 3.5.1.19, 3.5.1.4), encoded by tep:TepRe1_1603.
- Deamido-NAD + H2O ⇌ AMP + 2 H+ + Nicotinate ribonucleotide in the cytosol. Deamino-NAD+ nucleotidohydrolase (EC 3.6.1.22, 3.6.1.9), encoded by poc:NCTC13071_01717.
- ATP + Nicotinate ribonucleotide → PPi + Deamido-NAD in the cytosol. Atp:Nicotinamide-Nucleotide Adenylyltransferase, Nucleus (EC 2.7.7.1, 2.7.7.18), encoded by gvg:HMPREF0421_20862 or mul:MUL_3692.
- H2O + ATP + L-Glutamine + Deamido-NAD → NAD + PPi + AMP + L-Glutamate + 2 H+ in the cytosol. Nad(+) Synthase (Glutamine-Hydrolysing) (EC 6.3.5.1), encoded by gvh:HMPREF9231_0920.
- H2O + Nicotinate ribonucleotide → Nicotinate D-ribonucleoside + Phosphate in the cytosol. Nicotinate D-ribonucleotide phosphohydrolase (EC 3.1.3.5), encoded by bih:BIP78_1623.
- H2O + Nicotinamide ribonucleotide ⇌ Phosphate + N-Ribosylnicotinamide in the cytosol. Nicotinamide ribonucleotide phosphohydrolase (EC 3.1.3.5), encoded by bih:BIP78_1623.
- N-Ribosylnicotinamide + H2O → Nicotinamide + beta-D-Ribofuranose + H+ in the cytosol. N-ribosylnicotinamide ribohydrolase (EC 3.2.2.-, 3.2.2.1), encoded by gva:HMPREF0424_1044 or gva:HMPREF0424_0577 or gvh:HMPREF9231_1032 or gvg:HMPREF0421_21146 or bbv:HMPREF9228_1466.